One subsystem of 1630135.4 (emmamglass/ProbioticsAndWomensHealth), a genome-scale metabolic model of Dermabacter vaginalis: 4 reactions and 3 genes.
The model file names no subsystems; reactions are grouped by the subsystem or pathway that their identifiers have in BiGG, VMH, KEGG or MetaCyc, so a group may be only a fragment of its pathway.
Identifiers like cste:H3L98_00110 are KEGG genes, often of other species, which seem to stand in for this genome's matching genes.

- Glucurone + 2 H2O + NAD ⇌ D-Glucarate + NADH + 3 H+ in the cytosol. D-Glucuronolactone:NAD+ oxidoreductase (EC 1.2.1.3), encoded by cste:H3L98_00110.
- L-Gulonolactone + H2O ⇌ Gulonate + H+ in the cytosol. L-Gulono-1,4-lactone lactonohydrolase (EC 3.1.1.17, 3.1.1.25), encoded by dva:DAD186_07530.
- O2 + L-Gulonolactone → L-xylo-Hexulonolactone + H2O2 in the cytosol. L-Gulono-1,4-Lactone:Oxygen 2-Oxidoreductase (EC 1.1.3.8), encoded by riv:Riv7116_6302.
- L-Ascorbate + H+ ⇌ L-xylo-Hexulonolactone in the cytosol. rxn00449 (EC 1.1.3.8), encoded by riv:Riv7116_6302.

Genes: cste:H3L98_00110, dva:DAD186_07530, riv:Riv7116_6302

Subsystem: Ascorbate and aldarate metabolism